One subsystem of AGORA2 Escherichia coli O104 H4 str TY 2482, a genome-scale metabolic model of Escherichia coli O104 H4 str TY 2482, version 2.01: 12 reactions and 7 genes.

- cytosine + H2O + H+ → Ammonium + uracil in the cytosol. Cytosine Deaminase (EC 3.5.4.1), encoded by ECTY_RS0124690.
- phosphate + Uridine ⇌ alpha-D-Ribose 1-phosphate + uracil in the cytosol. Pyrimidine-Nucleoside Phosphorylase (Uracil) (EC 2.4.2.2, 2.4.2.3), encoded by ECTY_RS0102305.
- dUTP + H2O → dUMP + H+ + Diphosphate in the cytosol. DUTP Diphosphatase (EC 3.6.1.-, 3.6.1.23, 3.6.1.9), encoded by ECTY_RS0109945.
- dUMP + H2O → Deoxyuridine + phosphate in the cytosol. 5-Nucleotidase (dUMP) (EC 3.1.3.5, 3.1.3.89), encoded by ECTY_RS0124000 or ECTY_RS0103080.
- 5-Methylcytosine + H2O + H+ → Ammonium + Thymine in the cytosol. 5-Methylcytosine aminohydrolase (EC 3.5.4.1), encoded by ECTY_RS0124690.
- phosphate + Thymidine ⇌ 2-Deoxy-D-ribose 1-phosphate + Thymine in the cytosol. Thymidine Phosphorylase (EC 2.4.2.2, 2.4.2.4), encoded by ECTY_RS0126525.
- H2O + UMP → phosphate + Uridine in the cytosol. 5-Nucleotidase (UMP) (EC 3.1.3.5), encoded by ECTY_RS0124000.
- dCMP + H2O → Deoxycytidine + phosphate in the cytosol. 5-Nucleotidase (dCMP) (EC 3.1.3.5, 3.1.3.89), encoded by ECTY_RS0124000.
- Deoxycytidine + H2O + H+ → Deoxyuridine + Ammonium in the cytosol. Deoxycytidine Deaminase (EC 3.5.4.5), encoded by ECTY_RS0123175.
- CMP + H2O → Cytidine + phosphate in the cytosol. 5-Nucleotidase (CMP) (EC 3.1.3.5, 3.1.3.91), encoded by ECTY_RS0124000.
- Cytidine + H2O + H+ → Ammonium + Uridine in the cytosol. Cytidine Deaminase (EC 3.5.4.5), encoded by ECTY_RS0123175.
- dTMP + H2O → phosphate + Thymidine in the cytosol. 5-Nucleotidase (dTMP) (EC 3.1.3.35, 3.1.3.5, 3.1.3.89), encoded by ECTY_RS0124000.

Subsystem: Pyrimidine catabolism